GCA_003697165.2 (dienerlab/2026_strain_course): menaquinol-13 biosynthesis
Organism: an organism or community that the file does not name
5 reactions and 2 genes.

1. rxn04674 (rxn04674_c0), EC 2.1.1.163
   S-Adenosyl-L-methionine + Demethylphylloquinone => H+ + S-Adenosyl-homocysteine + Vitamin K1  (cytosol)
   Genes: CP033092_2_4447

2. 1,4-dihydroxy-2-naphthoate octaprenyltransferase (rxn08333_c0), EC 2.5.1.74
   1-4-Dihydroxy-2-naphthoate + Farnesylfarnesylgeraniol => PPi + CO2 + 2-Demethylmenaquinol 8  (cytosol)
   Genes: CP033092_2_4358

3. S-adenosylmethione:2-demthylmenaquinole methyltransferase (menaquinone 8) (rxn08130_c0), EC 2.1.1.163
   S-Adenosyl-L-methionine + 2-Demethylmenaquinol 8 => H+ + S-Adenosyl-homocysteine + Menaquinol 8  (cytosol)
   Genes: CP033092_2_4447

4. 1-4-dihydroxy-2-naphthoate-hexaprenyltransferase (rxn13449_c0), EC 2.5.1.74
   1-4-Dihydroxy-2-naphthoate + all-trans-Hexaprenyl diphosphate => PPi + CO2 + 2-[(2E,6E,10E,14E,18E)-3,7,11,15,19,23-hexamethyltetracosa-2,6,10,14,18,22-hexaen-1-yl]naphthalene-1,4-diol  (cytosol)
   Genes: CP033092_2_4358

5. RXN-9220 (rxn25456_c0), EC 2.1.1.163
   S-Adenosyl-L-methionine + 2-[(2E,6E,10E,14E,18E)-3,7,11,15,19,23-hexamethyltetracosa-2,6,10,14,18,22-hexaen-1-yl]naphthalene-1,4-diol => H+ + S-Adenosyl-homocysteine + Menaquinol6  (cytosol)
   Genes: CP033092_2_4447